1496.5990.PATRIC.KEGGprot.bhi (csbl/cdifficile_diet_interactions), a genome-scale metabolic model of an organism or community that the file does not name: subsystems with one or two reactions
The model file names no subsystems; reactions are grouped by the subsystem or pathway that their identifiers have in BiGG, VMH, KEGG or MetaCyc, so a group may be only a fragment of its pathway.
Gene identifiers with a prefix, such as lhf:JCM16775_0837, appear to be sequence matches in KEGG and can belong to other species.

- NAD + CoA + Pyruvate <=> NADH + CO2 + Acetyl-CoA in the cytosol. Pyruvate Dehydrogenase (EC 1.2.1.-, 1.2.1.M10, 1.2.4.1), encoded by lhf:JCM16775_0837 or cdc:CD196_0040 or cdf:CD630_00380 or smf:Smon_1218 or cdc:CD196_0669.
Subsystem: pyruvate fermentation to acetate and lactate I

- 2 GSH + 15(S)-HPETE => Oxidized glutathione + 15(S)-HETE + H2O in the cytosol. Glutathione: 15-HPETE oxidoreductase (EC 1.11.1.9), encoded by hyh:D3Y59_01250.
- 5(S)-HPETE + 2 GSH => 5-HETE + H2O + Oxidized glutathione in the cytosol. Glutathione: 5-HPETE oxidoreductase (EC 1.11.1.9), encoded by hyh:D3Y59_01250.
Subsystem: Arachidonic acid metabolism

- Glycerone + Phosphoenolpyruvate => Pyruvate + Glycerone-phosphate in the cytosol. Phosphoenolpyruvate:glycerone phosphotransferase (EC 2.7.1.121), encoded by alf:CFBP5473_16445 or mant:BHD05_11420 or aua:M673_19535.
Subsystem: glycerol degradation V

- Molybdopterin + ATP <=> 5'-O-{[({[(5aR,8R,9aR)-2-amino-4-oxo-6-sulfanyl-7-sulfido-3,5,5a,8,9a,10-hexahydro-4H-pyrano[3,2-g]pteridin-8-yl]methoxy}phosphinato)oxy]phosphinato}adenosine + PPi in the cytosol. ATP:molybdopterin adenylyltransferase (EC 2.7.7.75), encoded by psub:Pelsub_P1356 or pdc:CDIF630_01900.
- Molybdate + H+ + 5'-O-{[({[(5aR,8R,9aR)-2-amino-4-oxo-6-sulfanyl-7-sulfido-3,5,5a,8,9a,10-hexahydro-4H-pyrano[3,2-g]pteridin-8-yl]methoxy}phosphinato)oxy]phosphinato}adenosine <=> Mo-molybdopterin + H2O + AMP in the cytosol. Adenylyl-Molybdopterin:Molybdate Molybdate Transferase (Amp-Forming) (EC 2.10.1.1), encoded by iva:Isova_2221 or cdf:CD630_10810 or vsa:VSAL_I1397 or aai:AARI_04680 or dde:Dde_3228.
Subsystem: molybdenum cofactor biosynthesis

- Acetyl-CoA + Butyryl-CoA <=> 3-Oxohexanoyl-CoA + CoA in the cytosol. Acetyl-Coa C-Acyltransferase, Putative / 3-Ketoacyl-Coa Thiolase, Putative (EC 2.3.1.16, 2.3.1.9), encoded by cdf:CD630_29700 or cdf:CD630_10590 or cdf:CD630_26760.
- H2O + Palmitoyl-CoA => CoA + H+ + Palmitate in the cytosol. Palmitoyl-Coa Deacylase (EC 3.1.2.2, 3.1.2.22), encoded by hhy:Halhy_3688.
Subsystem: Fatty acid elongation

- NAD + CoA + 2-Oxoglutarate <=> NADH + CO2 + Succinyl-CoA in the cytosol. 2-Oxoglutarate dehydrogenase complex (EC 1.2.1.M9, 1.2.4.2, 1.8.1.4), encoded by cdc:CD196_0040 or cdc:CD196_0669.
Subsystem: superpathway of cytosolic glycolysis (plants), pyruvate dehydrogenase and TCA cycle

- PACT + NH3 => Benzyl cyanide + 2 H2O + H+ in the cytosol. NIT2 (NITRILASE 2) (EC 3.5.5.1), encoded by lrs:PX52LOC_04805 or cdf:CD630_28420.
- Acrylamide + H2O => Acrylate + NH3 in the cytosol. Acrylamidase (EC 3.5.1.4), encoded by lagg:B0E33_10030 or fbt:D770_25305.
Subsystem: Styrene degradation

- 3-Oxostearoyl-CoA + NADPH + H+ <=> 3-Hydroxystearoyl-CoA + NADP in the cytosol. rxn07573 (EC 1.1.1.-), encoded by cdc:CD196_2416 or dwd:DSCW_59070 or dwd:DSCW_59060 or bhy:BHWA1_00910 or cdf:CD630_11820.
Subsystem: Biosynthesis of unsaturated fatty acids

- (2-Naphthyl)methanol + NAD <=> 2-Naphthaldehyde + NADH + H+ in the cytosol. Alcohol:Nad+ Oxidoreductase (EC 1.1.1.1), encoded by pdc:CDIF630_03291 or pdc:CDIF630_03250 or pfu:PF0075 or toc:Toce_0214 or cdf:CD630_03340.
- 1-Naphthalenemethanol + NAD <=> 1-Naphthaldehyde + NADH + H+ in the cytosol. 1-Hydroxymethylnaphthalene:Nad+ Oxidoreductase (EC 1.1.1.1), encoded by pdc:CDIF630_03291 or pdc:CDIF630_03250 or pfu:PF0075 or toc:Toce_0214 or cdf:CD630_03340.
Subsystem: Naphthalene degradation

- NADPH + FMN + H+ <=> FMNH2 + NADP in the cytosol. FMN reductase (EC 1.5.1.-, 1.5.1.29, 1.5.1.38), encoded by pyw:PYWP30_01528 or bay:RBAM_004110 or mpi:Mpet_2012 or vne:CFK40_14795 or snl:BJD96_01550.
- NAD + FMNH2 <=> NADH + FMN + H+ in the cytosol. FMNH2:NAD+ oxidoreductase (EC 1.5.1.-, 1.5.1.29, 1.5.1.39), encoded by bay:RBAM_004110 or mpi:Mpet_2012.
Subsystem: Butirosin and neomycin biosynthesis

- H2O + H+ + 5-Methylthioadenosine <=> 5'-Deoxy-5'-methylthioinosine + NH3 in the cytosol. S-Methyl-5'-Thioadenosine Amidohydrolase (EC 3.5.4.31), encoded by cdf:CD630_27050 or barc:AOA65_0527 or abao:BEQ56_08585 or cdf:CD630_20820 or cdf:CD630_20890.
Subsystem: S-methyl-5'-thioadenosine degradation III

- N-Cyclohexylformamide + H+ <=> Cyclohexyl isocyanide + H2O in the cytosol. N-cyclohexylformamide hydro-lyase (EC 4.2.1.103), encoded by ski:D7D50_04900.
- 2-Oxepanone + H2O => 6-Hydroxyhexanoate + H+ in the cytosol. epsilon-Caprolactone lactonohydrolase (EC 3.1.1.-, 3.1.1.17), encoded by lmoi:VV02_16325 or kphy:AOZ06_24390.
Subsystem: Caprolactam degradation

- Glu-tRNA(Gln) + H2O + ATP + L-Glutamine <=> Gln-tRNA(Gln) + ADP + Phosphate + L-Glutamate + H+ in the cytosol. Glu-Trna(Gln):L-Glutamine Amido-Ligase(Adp-Forming) (EC 6.3.5.7), encoded by meth:MBMB1_0186.
Subsystem: Aminoacyl-tRNA biosynthesis

- H+ + H2CO3 <=> H2O + CO2 in the cytosol. Carbonic acid hydro-lyase (EC 4.2.1.1), encoded by cdf:CD630_22130 or aza:AZKH_0511.
Subsystem: cyanate degradation

- Aminofructose 6-phosphate + ribose-5-phosphate <=> Iminoerythrose 4-phosphate + Sedoheptulose7-phosphate in the cytosol. 1-deoxy-1-imino-D-erythrose 4-phosphate synthase (EC 2.2.1.1), encoded by apv:Apar_0129 or cdf:CD630_23220 or rfa:A3L23_04943 or cdf:CD630_34590 or cdf:CD630_23210 or cdf:CD630_34600.
Subsystem: Biosynthesis of ansamycins

- D-fructose-6-phosphate + Glyceraldehyde3-phosphate <=> D-Xylulose5-phosphate + D-Erythrose4-phosphate in the cytosol. Transketolase, Putative (EC 2.2.1.1), encoded by apv:Apar_0129 or cdf:CD630_23220 or rfa:A3L23_04943 or cdf:CD630_34590 or cdf:CD630_23210 or cdf:CD630_34600.
- Glycerone-phosphate + D-Erythrose4-phosphate <=> Sedoheptulose 1,7-bisphosphate in the cytosol. Sedoheptulose 1,7-Bisphosphate D-Glyceraldehyde-3-Phosphate-Lyase (EC 4.1.2.-, 4.1.2.13), encoded by cdc:CD196_2932 or cdc:CD196_0388.
Subsystem: Carbon fixation in photosynthetic organisms

- H2O + Trehalose 6-phosphate <=> beta-D-Glucose + beta-D-Glucose 6-phosphate in the cytosol. R06113 (EC 3.2.1.122, 3.2.1.93), encoded by csr:Cspa_c24090 or cdf:CD630_25090 or cdf:CD630_08640 or cdf:CD630_30600 or cdf:CD630_30910 or elp:P12B_c3817.
Subsystem: trehalose degradation I (low osmolarity)

- dTDP-L-mycarose + Demethyllactenocin <=> Demethylmacrocin + dTDP in the cytosol. Dtdp-L-Mycarose:Demethyllactenocin 4'-O-Alpha-Mycarosyltransferase (EC 2.4.1.-), encoded by ag:AAD41824.
Subsystem: Biosynthesis of 12-, 14- and 16-membered macrolides

- ATP + Dephospho-CoA <=> 2'-(5''-triphosphoribosyl)-3'-dephospho-CoA + Adenine in the cytosol. Atp:3'-Dephospho-Coa 5-Triphosphoribosyltransferase (EC 2.4.2.52, 2.7.8.25), encoded by auh:AWM75_07060.
Subsystem: citrate lyase activation

- UDP-N-acetylglucosamine + Undecaprenylphosphate <=> Undecaprenyl diphospho N-acetyl-glucosamine + UMP in the cytosol. Udp-N-Acetyl-D-Glucosamine:Undecaprenyl-Phosphate N-Acetyl-D-Glucosamine Phosphotransferase (EC 2.7.8.33), encoded by pdc:CDIF630_01367.
Subsystem: enterobacterial common antigen biosynthesis

- GDP-mannose + Dolichyl phosphate + H+ <=> Dolichyl phosphate D-mannose + GDP in the cytosol. GDPmannose:dolichyl-phosphate O-beta-D-mannosyltransferase (EC 2.4.1.83), encoded by clg:Calag_0379 or hals:D7D81_14135.
Subsystem: N-Glycan biosynthesis

- (E)-Cinnamoyl-CoA + PLCT <=> (R)-Phenyllactyl-CoA + H+ + (E)-Cinnamate in the cytosol. (E)-cinnamoyl-CoA:(R)-phenyllactate CoA-transferase (EC 2.8.3.17), encoded by cby:CLM_3725 or piv:NCTC13079_00074.
Subsystem: Tropane, piperidine and pyridine alkaloid biosynthesis

- (S)-4-Hydroxymandelate + FMN <=> 4-Hydroxybenzoylformate + FMNH2 in the cytosol. rxn04482, encoded by cdc:CD196_2228 or pdc:CDIF630_01416.
Subsystem: Biosynthesis of vancomycin group antibiotics

- Chloral hydrate + NADH + H+ <=> Trichloroethanol + H2O + NAD in the cytosol. Trichloroethanol:NAD+ oxidoreductase (EC 1.1.1.1), encoded by pfu:PF0075 or toc:Toce_0214.
Subsystem: Metabolism of xenobiotics by cytochrome P450

- Retinol + NAD <=> Retinal + NADH + H+ in the cytosol. Retinol Dehydrogenase (EC 1.1.1.1, 1.1.1.105), encoded by pfu:PF0075 or toc:Toce_0214.
Subsystem: Retinol metabolism

- 1,4-Androstadiene-3,17-dione + NADH + O2 + H+ => 9alpha-Hydroxyandrosta-1,4-diene-3,17-dione + H2O + NAD in the cytosol. Androsta-1,4-Diene-3,17-Dione,Nadh:Oxygen Oxidoreductase (9Alpha-Hydroxylating) (EC 1.14.13.142), encoded by gmr:GmarT_59890.
Subsystem: Steroid degradation

- (+)-chiro-inositol + NAD <=> (2R,3R,4S,5S,6R)-2,3,4,5,6-pentahydroxycyclohexanone + NADH + H+ in the cytosol. D-Chiro-Inositol:Nad+ Oxidoreductase (EC 1.1.1.18, 1.1.1.369), encoded by phy:AJ81_08215.
- scyllo-Inositol + NADP <=> NADPH + H+ + 2-Inosose in the cytosol. scyllo-inositol:NADP+ oxidoreductase (EC 1.1.1.-, 1.1.1.371), encoded by sphz:E3D81_06335 or cdc:CD196_2699.
Subsystem: Inositol phosphate metabolism

- Lycopene => gamma-Carotene in the cytosol. Lycopene Beta-Cyclase (EC 5.5.1.19), encoded by ava:Ava_4521.
Subsystem: Carotenoid biosynthesis

- 3-Hydroxybutanoyl-CoA + NADP <=> NADPH + H+ + Acetoacetyl-CoA in the cytosol. (S)-3-Hydroxybutanoyl-CoA:NADP+ oxidoreductase (EC 1.1.1.157, 1.1.1.36), encoded by cdf:CD630_10580.
Subsystem: acetyl-CoA fermentation to butanoate II

- (R)-3-Hydroxybutanoate + NAD <=> NADH + H+ + Acetoacetate in the cytosol. 3-Hydroxybutanoate:Nad+ Oxidoreductase, Glyoxysome (EC 1.1.1.30), encoded by cdf:CD630_26790.
Subsystem: Synthesis and degradation of ketone bodies

- Ciliatine + Pyruvate <=> L-Alanine + Phosphonoacetaldehyde in the cytosol. (2-Aminoethyl)phosphonate:pyruvate aminotransferase (EC 2.6.1.37), encoded by cdf:CD630_07400.
- Phosphonoacetaldehyde + H2O => Phosphate + H+ + Acetaldehyde in the cytosol. 2-Phosphonoacetaldehyde phosphonohydrolase (EC 3.11.1.1), encoded by cdc:CD196_2693.
Subsystem: Phosphonate and phosphinate metabolism

- Sulfatide + H2O <=> Sulfate + H+ + Cerebroside in the cytosol. Sulfatide sulfohydrolase (EC 3.1.6.1, 3.1.6.8), encoded by vir:X953_15095.
- Cerebroside + 5-acetamido-3,5-dideoxy-D-glycero-beta-D-galacto-non-2-ulopyranosonate <=> GM4 + H2O in the cytosol. Acylneuraminyl hydrolase (EC 3.2.1.18), encoded by tpyo:X956_00875.
Subsystem: Sphingolipid metabolism

- N-(6-Aminohexanoyl)-6-aminohexanoate + H2O <=> 2 Epsilcapramine in the cytosol. N-(6-Aminohexanoyl)-6-aminohexanoate amidohydrolase (EC 3.5.1.46), encoded by arr:ARUE_c40930.
Subsystem: nylon-6 oligomer degradation

- D-Ribulose5-phosphate <=> D-Arabinose5-phosphate in the cytosol. D-Arabinose-5-Phosphate Aldose-Ketose-Isomerase (EC 5.3.1.13), encoded by cdc:CD196_3443.
Subsystem: superpathway of (Kdo)2-lipid A biosynthesis

- Corrinoid + H+ + 5-Methyltetrahydrofolate <=> Methylcorrinoid + Tetrahydrofolate in the cytosol. 5-Methyltetrahydrofolate:Corrinoid Co-Methyltransferase (EC 2.1.1.-, 2.1.1.258, 2.3.1.169), encoded by cdf:CD630_07270.
- NAD + Succinate <=> NADH + H+ + Fumarate in the cytosol. Nadh-Dependent Fumarate Reductase (EC 1.3.1.6), encoded by aae:aq_835.
Subsystem: Carbon fixation pathways in prokaryotes

- GM2 + H2O <=> GM3 + N-Acetyl-beta-D-galactosamine in the cytosol. N-Acetyl-D-galactosaminyl-(N-acetylneuraminyl)-D-galactosyl-D- glucosylceramide N-acetylhexosaminohydrolase (EC 3.2.1.52), encoded by erm:EYR00_13265.
Subsystem: Glycosphingolipid biosynthesis - ganglio series

- Estrone 3-sulfate + H2O => Estrone + Sulfate + H+ in the cytosol. Estrone 3-sulfate sulfohydrolase (EC 3.1.6.1, 3.1.6.2), encoded by vir:X953_15095.
Subsystem: Steroid hormone biosynthesis

- Pyruvate + L-Aspartate4-semialdehyde => Dihydrodipicolinate + 2 H2O + H+ in the cytosol. L-Aspartate-4-Semialdehyde Hydro-Lyase (Adding Pyruvate And Cyclizing) (EC 4.2.1.52), no gene assigned.
Subsystem: L-lysine biosynthesis I

- L-Histidine => Urocanate + NH3 in the cytosol. Histidase (EC 4.3.1.3), no gene assigned.
Subsystem: L-histidine degradation I

- p-Aminophenol + H2O + H+ <=> NH3 + Quinol in the cytosol. benzene-1,4-diol synthase (EC 3.5.4.-), no gene assigned.
Subsystem: 4-aminophenol degradation

- 2 Reduced-ferredoxins + 3 H+ + H2S + L-Aspartate4-semialdehyde <=> 2 Oxidized-ferredoxins + H2O + Homocysteine in the cytosol. rxn41427_c (EC 2.8.1.m), no gene assigned.
Subsystem: L-methionine biosynthesis IV (archaea)

- H2O [extracellular] + ATP [cytosol] + 3 H+ [extracellular] <=> ADP [cytosol] + Phosphate [cytosol] + 4 H+ [cytosol]. Coupling Factors (F0, F1 And Cf1) (EC 3.6.3.14, 7.1.2.2), no gene assigned.
Subsystem: ATP biosynthesis

- 2 Fe2+ [extracellular] <=> 2 Fe2+ [cytosol]. RXN-9458.ce, no gene assigned.
Subsystem: iron reduction and absorption

- Nitrite [extracellular] + Nitrate [extracellular] <=> Nitrite [cytosol] + Nitrate [cytosol]. Trans-Rxn0-239.Cp, no gene assigned.
Subsystem: nitrate reduction I (denitrification)

- Isopentenyldiphosphate + Farnesyldiphosphate => trans,trans,cis-Geranylgeranyl diphosphate + PPi + H+ in the cytosol. Farnesyl Diphosphate:Isopentenyl Diphosphate Farnesyl Cistransferase (EC 2.5.1.-), no gene assigned.
Subsystem: rubber biosynthesis

- Geranyldiphosphate => PPi + H+ + (-)-beta-Phellandrene in the cytosol. (-)-Beta-Phellandrene Synthase (EC 4.2.3.52), no gene assigned.
Subsystem: oleoresin monoterpene volatiles biosynthesis

- 3 H2O + H2S + 6 Oxidized-ferredoxins <=> 6 H+ + Sulfite + 6 Reduced-ferredoxins in the cytosol. SULFITE-REDUCTASE-FERREDOXIN-RXN (EC 1.8.7.1), no gene assigned.
Subsystem: assimilatory sulfate reduction II

- Undecaprenyl diphospho N-acetyl-glucosamine + UDP-N-acetyl-D-mannosamine <=> N-Acetyl-beta-D-mannosaminyl-1,4-N-acetyl-D- glucosaminyldiphosphoundecaprenol + UDP in the cytosol. Udp-N-Acetyl-D-Mannosamine:N-Acetyl-Beta-D-Glucosaminyldiphosphoundecaprenol Beta-1,4-N-Acetylmannosaminyltransferase (EC 2.4.1.187), no gene assigned.
Subsystem: poly(ribitol phosphate) wall teichoic acid biosynthesis I (B. subtilis)

- NAD + 2 H2 + 2 Oxidized-ferredoxins <=> NADH + 3 H+ + 2 Reduced-ferredoxins in the cytosol. bifurcating [FeFe] hydrogenase (EC 1.12.1.4), no gene assigned.
Subsystem: hydrogen production I